Cardiolipin Biosynthesis CL(i-14:0/i-14:0/22:0/i-24:0) (PW531075)

Organism: Mus musculus
Category: Metabolic
Propagated by homology from PW402206

Summary:
Cardiolipin (CL) is an important component of the inner mitochondrial membrane where it constitutes about 20% of the total lipid composition. It is essential for the optimal function of numerous enzymes that are involved in mitochondrial energy metabolism (Wikipedia). Cardiolipin biosynthesis occurs mainly in the mitochondria, but there also exists an alternative synthesis route for CDP-diacylglycerol that takes place in the endoplasmic reticulum. This second route may supplement this pathway. All membrane-localized enzymes are coloured dark green in the image. First, dihydroxyacetone phosphate (or glycerone phosphate) from glycolysis is used by the cytosolic enzyme glycerol-3-phosphate dehydrogenase [NAD(+)] to synthesize sn-glycerol 3-phosphate. Second, the mitochondrial outer membrane enzyme glycerol-3-phosphate acyltransferase esterifies an acyl-group to the sn-1 position of sn-glycerol 3-phosphate to form 1-acyl-sn-glycerol 3-phosphate (lysophosphatidic acid or LPA). Third, the enzyme 1-acyl-sn-glycerol-3-phosphate acyltransferase converts LPA into phosphatidic acid (PA or 1,2-diacyl-sn-glycerol 3-phosphate) by esterifying an acyl-group to the sn-2 position of the glycerol backbone. PA is then transferred to the inner mitochondrial membrane to continue cardiolipin synthesis. Fourth, magnesium-dependent phosphatidate cytidylyltransferase catalyzes the conversion of PA into CDP-diacylglycerol. Fifth, CDP-diacylglycerol--glycerol-3-phosphate 3-phosphatidyltransferase synthesizes phosphatidylglycerophosphate (PGP). Sixth, phosphatidylglycerophosphatase and protein-tyrosine phosphatase dephosphorylates PGP to form phosphatidylglycerol (PG). Last, cardiolipin synthase catalyzes the synthesis of cardiolipin by transferring a phosphatidyl group from a second CDP-diacylglycerol to PG. It requires a divalent metal cation cofactor.

Proteins:
Glycerol-3-phosphate dehydrogenase [NAD(+)], cytoplasmic (Gpd1, P13707); Glycerol-3-phosphate dehydrogenase [NAD(+)], cytoplasmic (Gpd1, Q5DTS5); 1-Acyl-sn-glycerol-3-phosphate acyltransferase epsilon (Agpat5, Q9D1E8); 1-acyl-sn-glycerol-3-phosphate acyltransferase epsilon (Agpat5, Q8CGN6); Phosphatidate cytidylyltransferase 2 (Cds2, Q99L43); Phosphatidate cytidylyltransferase 2 (Cds2, Q6NSU1); CDP-diacylglycerol--glycerol-3-phosphate 3-phosphatidyltransferase, mitochondrial (Pgs1, Q8BHF7); CDP-diacylglycerol--glycerol-3-phosphate 3-phosphatidyltransferase, mitochondrial (Pgs1, Q8R4R7); Phosphatidylglycerophosphatase and protein-tyrosine phosphatase 1 (Ptpmt1, Q66GT5); Phosphatidylglycerophosphatase and protein-tyrosine phosphatase 1 (Ptpmt1, Q9D622); Glycerol-3-phosphate acyltransferase; Cardiolipin synthase

Genes in the diagram:
Gpam, Crls1

Metabolites:
CDP-DG(i-14:0/i-14:0); Coenzyme A; Cytidine monophosphate; Cytidine triphosphate; Dihydroxyacetone phosphate; Glycerol 3-phosphate; Hydrogen Ion; Isotetradecanoyl-CoA; LysoPA(i-14:0/0:0); NAD; NADH; PA(i-14:0/i-14:0); PG(16:0/16:0); PGP(i-14:0/i-14:0); Phosphate; Pyrophosphate; Water

Reactions among these elements:
1. Dihydroxyacetone phosphate + NADH => Glycerol 3-phosphate + NAD; enzyme: Glycerol-3-phosphate dehydrogenase [NAD(+)], cytoplasmic (Gpd1)
2. Isotetradecanoyl-CoA + Glycerol 3-phosphate => Coenzyme A + LysoPA(i-14:0/0:0); enzyme: Glycerol-3-phosphate acyltransferase
3. LysoPA(i-14:0/0:0) + Isotetradecanoyl-CoA => PA(i-14:0/i-14:0) + Coenzyme A; enzyme: 1-Acyl-sn-glycerol-3-phosphate acyltransferase epsilon
4. Cytidine triphosphate + PA(i-14:0/i-14:0) => Pyrophosphate + CDP-DG(i-14:0/i-14:0); enzyme: Phosphatidate cytidylyltransferase 2
5. CDP-DG(i-14:0/i-14:0) + Glycerol 3-phosphate => PGP(i-14:0/i-14:0) + Cytidine monophosphate; enzyme: CDP-diacylglycerol--glycerol-3-phosphate 3-phosphatidyltransferase, mitochondrial